Chloroalkane and chloroalkene degradation in an organism or community that the file does not name
Subsystem of 1496.3074.PATRIC.KEGGprot.bhi (csbl/cdifficile_diet_interactions), a genome-scale metabolic model of an organism or community that the file does not name. It holds 7 reactions and 8 genes.
The model file names no subsystems; reactions are grouped by the subsystem or pathway that their identifiers have in BiGG, VMH, KEGG or MetaCyc, so a group may be only a fragment of its pathway.
The model names genes by KEGG entries, such as mzi:HWN40_01995. These are probably homologs, not this organism's own genes.

1. Reduced Ferredoxin:Acetylene Oxidoreductase (Atp-Hydrolysing), EC 1.18.6.1
   Ethyne + H2O + ATP + H+ + Reducedferredoxin <-> Ethylene + ADP + Phosphate + Oxidizedferredoxin  (cytosol)
   Genes: mzi:HWN40_01995 or tsg:HLK68_07465

2. rxn03790, EC 1.97.1.8
   PCE + H+ <-> TCE + Cl-  (cytosol)
   Genes: shal:SHALO_1495

3. rxn03792, EC 1.97.1.8
   TCE + H+ <-> cis-1,2-Dichloroethene + Cl-  (cytosol)
   Genes: shal:SHALO_1495

4. rxn03791, EC 1.97.1.8
   H+ + TCE <-> trans-1,2-Dichloroethene + Cl-  (cytosol)
   Genes: shal:SHALO_1495

5. cis-3-Chloro-2-propene-1-ol:NAD+ oxidoreductase, EC 1.1.1.1
   cis-3-Chloro-2-propene-1-ol + NAD <-> cis-3-Chloroallyl aldehyde + NADH + H+  (cytosol)
   Genes: toc:Toce_0214 or pdc:CDIF630_03291 or cdf:CD630_03340 or pdc:CDIF630_03250

6. rxn06890, EC 1.2.1.3
   H2O + cis-3-Chloroallyl aldehyde -> cis-3-Chloroacrylic acid + 3 H+  (cytosol)
   Genes: cdc:CD196_2070

7. Chloroacetaldehyde:NAD+ oxidoreductase, EC 1.2.1.-, 1.2.1.3
   2-Chloroethanal + H2O + NAD <-> Chloroacetic acid + NADH + 2 H+  (cytosol)
   Genes: cdc:CD196_2070